Lysine metabolism in Listeria monocytogenes 4a L99
Subsystem of AGORA 1.03 Listeria monocytogenes 4a L99, a genome-scale metabolic model of Listeria monocytogenes 4a L99. It holds 8 reactions and 7 genes.

- 2-Oxoglutarate + N6-Acetyl-LL-2,6-diaminoheptanedioate <-> N Acetyl L 2 amino 6 oxopimelate + L-glutamate(1-) in the cytosol. Acetyl-L,L-diaminopimelate aminotransferase, encoded by 565047.3.peg.1033.
- H2O + N6-Acetyl-LL-2,6-diaminoheptanedioate -> LL-2,6-Diaminoheptanedioate + acetate in the cytosol. N-acetyl-L,L-diaminopimelate deacetylase irreversible, encoded by 565047.3.peg.1039.
- LL-2,6-Diaminoheptanedioate <-> meso-2,6-Diaminoheptanedioate in the cytosol. diaminopimelate epimerase (EC 5.1.1.7), encoded by 565047.3.peg.2095.
- meso-2,6-Diaminoheptanedioate + H+ -> CO2 + L-lysinium(1+) in the cytosol. diaminopimelate decarboxylase (EC 4.1.1.20), encoded by 565047.3.peg.2035.
- H+ + L-lysinium(1+) -> 1,5-Diaminopentane + CO2 in the cytosol. lysine decarboxylase (EC 4.1.1.18), encoded by 565047.3.peg.2794.
- L-Aspartate 4-semialdehyde + pyruvate -> 2,3-Dihydrodipicolinate + 2 H2O + H+ in the cytosol. dihydrodipicolinate synthase, encoded by 565047.3.peg.1514.
- 2,3-Dihydrodipicolinate + H+ + NADPH -> NADP+ + 2,3,4,5-Tetrahydrodipicolinate in the cytosol. dihydrodipicolinate reductase (NADPH) (EC 1.3.1.26), encoded by 565047.3.peg.1990.
- L-2-Amino-6-oxopimelate -> H2O + H+ + 2,3,4,5-Tetrahydrodipicolinate in the cytosol. L-2-Amino-6-oxopimelate conversion to 2,3,4,5-Tetrahydrodipicolinate (spontaneous), no gene assigned.

Genes: 565047.3.peg.1033, 565047.3.peg.1039, 565047.3.peg.2035, 565047.3.peg.2095, 565047.3.peg.1990, 565047.3.peg.1514, 565047.3.peg.2794